Pathway: Carbon fixation in photosynthetic organisms - Clostridium botulinum A Hall
KEGG pathway cbh00710
Organism: Clostridium botulinum A Hall (Prokaryotes > Bacteria > Clostridia > Clostridium)
Genes are placed on KEGG's reference pathway by orthology. The organism may not use every step.
Only part of this genome's gene assignments is listed here.
Class: Metabolism > Energy metabolism

Reductive pentose phosphate cycle (Calvin cycle) (module M00165, partly present):
(1) CO2 + D-Ribulose 1,5-bisphosphate => 3-Phospho-D-glycerate. Reaction R00024.
(2) 3-Phospho-D-glycerate => 3-Phospho-D-glyceroyl phosphate. ATP + 3-Phospho-D-glycerate <=> ADP + 3-Phospho-D-glyceroyl phosphate (R01512, EC 2.7.2.3). Catalysed by phosphoglycerate kinase: pgk (CLC_0283).
(3) 3-Phospho-D-glyceroyl phosphate => D-Glyceraldehyde 3-phosphate. D-Glyceraldehyde 3-phosphate + Orthophosphate + NAD+ <=> 3-Phospho-D-glyceroyl phosphate + NADH + H+ (R01061, EC 1.2.1.12, 1.2.1.59). Catalysed by glyceraldehyde 3-phosphate dehydrogenase (phosphorylating): gap-1 (CLC_0282); glyceraldehyde-3-phosphate dehydrogenase (NAD(P)+) (phosphorylating): gap-2 (CLC_1147). Alternatively: D-Glyceraldehyde 3-phosphate + Orthophosphate + NADP+ <=> 3-Phospho-D-glyceroyl phosphate + NADPH + H+ (R01063, EC 1.2.1.59). Catalysed by glyceraldehyde-3-phosphate dehydrogenase (NAD(P)+) (phosphorylating): gap-2.
(4) D-Glyceraldehyde 3-phosphate <=> Glycerone phosphate (R01015, EC 5.3.1.1). Catalysed by triosephosphate isomerase (TIM): tpiA (CLC_0284).
(5) D-Glyceraldehyde 3-phosphate + Glycerone phosphate => D-Fructose 1,6-bisphosphate. D-Fructose 1,6-bisphosphate <=> Glycerone phosphate + D-Glyceraldehyde 3-phosphate (R01068, EC 4.1.2.13). Catalysed by fructose-bisphosphate aldolase, class II: fba (CLC_0249).
(6) D-Fructose 1,6-bisphosphate => D-Fructose 6-phosphate. D-Fructose 1,6-bisphosphate + H2O <=> D-Fructose 6-phosphate + Orthophosphate (R00762, EC 3.1.3.11). Catalysed by fructose-1,6-bisphosphatase II: glpX (CLC_2489); fructose-1,6-bisphosphatase III: CLC_0589.
(7) D-Fructose 6-phosphate + D-Glyceraldehyde 3-phosphate <=> D-Erythrose 4-phosphate + D-Xylulose 5-phosphate (R01067, EC 2.2.1.1). Catalysed by transketolase: CLC_3337, CLC_3338.
(8) D-Erythrose 4-phosphate + Glycerone phosphate => Sedoheptulose 1,7-bisphosphate. Sedoheptulose 1,7-bisphosphate <=> Glycerone phosphate + D-Erythrose 4-phosphate (R01829, EC 4.1.2.13). Catalysed by fructose-bisphosphate aldolase, class II: fba.
(9) From the product of step 7: D-Erythrose 4-phosphate + D-Fructose 6-phosphate => Sedoheptulose 7-phosphate + D-Glyceraldehyde 3-phosphate. Sedoheptulose 7-phosphate + D-Glyceraldehyde 3-phosphate <=> D-Erythrose 4-phosphate + D-Fructose 6-phosphate (R08575, EC 2.2.1.2). Catalysed by transaldolase: CLC_1331, CLC_2097.
(10) From the product of step 8: Sedoheptulose 1,7-bisphosphate => Sedoheptulose 7-phosphate. Reaction R01845.
(11) Sedoheptulose 7-phosphate + D-Glyceraldehyde 3-phosphate <=> D-Ribose 5-phosphate + D-Xylulose 5-phosphate (R01641, EC 2.2.1.1). Catalysed by transketolase: CLC_3337, CLC_3338.
(12) D-Ribose 5-phosphate <=> D-Ribulose 5-phosphate (R01056, EC 5.3.1.6). Catalysed by ribose 5-phosphate isomerase B: rpiB (CLC_0192).
(13) From the product of step 11: D-Xylulose 5-phosphate => D-Ribulose 5-phosphate. D-Ribulose 5-phosphate <=> D-Xylulose 5-phosphate (R01529, EC 5.1.3.1). Catalysed by ribulose-phosphate 3-epimerase: rpe (CLC_2357).
(14) D-Ribulose 5-phosphate => D-Ribulose 1,5-bisphosphate. Reaction R01523.

Further reactions:
  Pyruvate => Phosphoenolpyruvate. ATP + Pyruvate + Orthophosphate <=> AMP + Phosphoenolpyruvate + Diphosphate (R00206, EC 2.7.9.1). Catalysed by pyruvate, orthophosphate dikinase: ppdK (CLC_2837).
